Histidine metabolism in Escherichia coli 1827 70
Subsystem of AGORA2 Escherichia coli 1827 70, a genome-scale metabolic model of Escherichia coli 1827 70, version 2.01. It holds 16 reactions and 17 genes.

- ATP + 5-Phospho-alpha-D-ribose 1-diphosphate => Diphosphate + 1-(5-Phosphoribosyl)-ATP in the cytosol. ATP phosphoribosyltransferase (EC 2.4.2.17), encoded by 670888.3.4276_1.peg. MetaNetX MNXR68424.
- H2O + 1-(5-Phosphoribosyl)-ATP => H+ + Diphosphate + 1-(5-Phosphoribosyl)-AMP in the cytosol. phosphoribosyl-ATP pyrophosphatase (EC 3.6.1.31), encoded by 670888.3.4269_5_4.peg. MetaNetX MNXR4426.
- H2O + 1-(5-Phosphoribosyl)-AMP => 1-(5-Phosphoribosyl)-5-[(5-phosphoribosylamino)methylideneamino]imidazole-4-carboxamide in the cytosol. phosphoribosyl-AMP cyclohydrolase (EC 3.5.4.19), encoded by 670888.3.4269_5_4.peg. MetaNetX MNXR4424.
- 1-(5-Phosphoribosyl)-5-[(5-phosphoribosylamino)methylideneamino]imidazole-4-carboxamide <=> 5-[(5-phospho-1-deoxyribulos-1-ylamino)methylideneamino]-1-(5-phosphoribosyl)imidazole-4-carboxamide in the cytosol. 1-(5-phosphoribosyl)-5-[(5-phosphoribosylamino)methylideneamino)imidazole-4-carboxamide isomerase (EC 5.3.1.16), encoded by 670888.3.4271_6.peg. MetaNetX MNXR4439.
- L-glutamine + 5-[(5-phospho-1-deoxyribulos-1-ylamino)methylideneamino]-1-(5-phosphoribosyl)imidazole-4-carboxamide => 5-Amino-1-(5-Phospho-D-ribosyl)imidazole-4-carboxamide + D-erythro-1-(Imidazol-4-yl)glycerol 3-phosphate + L-glutamate + H+ in the cytosol. Imidazole-glycerol-3-phosphate synthase (EC 2.4.2.-), encoded by 670888.3.4272_7.peg. MetaNetX MNXR31741.
- D-erythro-1-(Imidazol-4-yl)glycerol 3-phosphate => H2O + 3-(Imidazol-4-yl)-2-oxopropyl phosphate in the cytosol. imidazoleglycerol-phosphate dehydratase (EC 4.2.1.19), encoded by 670888.3.4273_11_8.peg. MetaNetX MNXR3090.
- 2-Oxoglutarate + L-Histidinol phosphate <=> L-glutamate + 3-(Imidazol-4-yl)-2-oxopropyl phosphate in the cytosol. Histidinol-phosphate aminotransferase (EC 2.6.1.9), encoded by 670888.3.4274_9.peg. MetaNetX MNXR31722.
- N-Formimidoyl-L-glutamate + H2O + H+ => Formamide + L-glutamate in the cytosol. formimidoylglutamase (EC 3.5.3.8), encoded by EC182770_RS24510. MetaNetX MNXR33152.
- H2O + L-Histidinol phosphate => L-Histidinol + phosphate in the cytosol. histidinol-phosphatase (EC 3.1.3.15), encoded by 670888.3.4273_11_8.peg. MetaNetX MNXR2969.
- H2O + L-Histidinol + 2 NAD+ => 3 H+ + L-histidine + 2 NADH in the cytosol. histidinol dehydrogenase (EC 1.1.1.23), encoded by 670888.3.4275_15.peg. MetaNetX MNXR2968.
- H+ + L-histidine => CO2 + Histamine in the cytosol. Histidine Decarboxylase (EC 4.1.1.22, 4.1.1.28), encoded by EC182770_RS11710 or WP_001005579.1. Rhea 20843; KEGG R01167; MetaNetX MNXR100581.
- L-Histidinol + NAD+ <=> H+ + L-Histidinal + NADH in the cytosol. L-histidinol:NAD+ oxidoreductase, encoded by (EC182770_RS22075 or WP_000009605.1) or (WP_000009605.1 or EC182770_RS22075). MetaNetX MNXR58251.
- H2O + L-Histidinal + NAD+ => 2 H+ + L-histidine + NADH in the cytosol. L-histidinal:NAD+ oxidoreductase, encoded by (EC182770_RS22075 or WP_000009605.1) or (WP_000009605.1 or EC182770_RS22075). MetaNetX MNXR59227.
- H2O + imidazole-4-acetaldehyde + NAD+ => 2 H+ + imidazol-4-ylacetate + NADH in the cytosol. Imidazole Acetaldeyde Dehydrogenase (EC 1.2.1.3), encoded by WP_000115916.1 or WP_000138627.1 or WP_000183976.1. Rhea 31062; KEGG R04065; MetaNetX MNXR95745.
- H2O + Indole-3-acetamide => indole-3-acetate + Ammonium in the cytosol. iad[c] amidohydrolase (EC 3.5.1.4), encoded by EC182770_RS04235. MetaNetX MNXR81679.
- H2O + N-Formyl-L-aspartate <=> L-aspartate + Formate in the cytosol. N-Formyl-L-aspartate amidohydrolase, encoded by EC182770_RS01430.

Genes: 670888.3.4276_1.peg, EC182770_RS24510, EC182770_RS11710, WP_001005579.1, 670888.3.4275_15.peg, EC182770_RS22075, WP_000009605.1, 670888.3.4273_11_8.peg, 670888.3.4274_9.peg, 670888.3.4272_7.peg, WP_000115916.1, WP_000138627.1, WP_000183976.1, EC182770_RS04235, EC182770_RS01430, 670888.3.4269_5_4.peg, 670888.3.4271_6.peg